ecModel (SysBioChalmers/EnzymeConstrained_humanModels): Folate metabolism
Organism: Homo sapiens
116 reactions and 20 genes.

- folate + NADPH => pmet_HMR_4656 in the mitochondria. (arm), encoded by DHFR2 or DHFR.
- 5.4466e-06 prot_Q86XF0 [extracellular] + pmet_HMR_4656 [mitochondria] => dihydrofolate [mitochondria] + NADP+ [mitochondria]. (No1), encoded by DHFR2.
- dihydrofolate + H+ + NADPH => pmet_HMR_4335 in the mitochondria. (arm), encoded by DHFR2 or DHFR.
- 5.4466e-06 prot_Q86XF0 [extracellular] + pmet_HMR_4335 [mitochondria] => NADP+ [mitochondria] + THF [mitochondria]. (No1), encoded by DHFR2.
- ATP + formate + THF => pmet_HMR_4340 in the mitochondria. (arm), encoded by MTHFD2 or MTHFD1L or MTHFD2L.
- pmet_HMR_4340 [mitochondria] + 2.073e-06 prot_P13995 [extracellular] => 10-formyl-THF [mitochondria] + ADP [mitochondria] + Pi [mitochondria]. (No1), encoded by MTHFD2.
- 10-formyl-THF + H+ => pmet_HMR_4505 in the mitochondria. (arm), encoded by MTHFD2 or MTHFD1L or MTHFD2L.
- 2.073e-06 prot_P13995 [extracellular] + pmet_HMR_4505 [mitochondria] => 5,10-methenyl-THF [mitochondria] + H2O [mitochondria]. (No1), encoded by MTHFD2.
- 5,10-methenyl-THF + NADH => pmet_HMR_4440 in the mitochondria. (arm), encoded by MTHFD2 or PRPF31 or MTHFD2L.
- 2.073e-06 prot_P13995 [extracellular] + pmet_HMR_4440 [mitochondria] => 5,10-methylene-THF [mitochondria] + NAD+ [mitochondria]. (No1), encoded by MTHFD2.
- 5,10-methylene-THF + NAD+ => pmet_HMR_4440_REV in the mitochondria. (reversible) (arm), encoded by MTHFD2 or PRPF31 or MTHFD2L.
- 2.073e-06 prot_P13995 [extracellular] + pmet_HMR_4440_REV [mitochondria] => 5,10-methenyl-THF [mitochondria] + NADH [mitochondria]. (reversible) (No1), encoded by MTHFD2.
- 5,10-methenyl-THF + NADPH => pmet_HMR_4444 in the mitochondria. (arm), encoded by MTHFD2 or MTHFD1 or MTHFD1L.
- 2.073e-06 prot_P13995 [extracellular] + pmet_HMR_4444 [mitochondria] => 5,10-methylene-THF [mitochondria] + NADP+ [mitochondria]. (No1), encoded by MTHFD2.
- 5,10-methylene-THF + NADP+ => pmet_HMR_4444_REV in the mitochondria. (reversible) (arm), encoded by MTHFD2 or MTHFD1 or MTHFD1L.
- 2.073e-06 prot_P13995 [extracellular] + pmet_HMR_4444_REV [mitochondria] => 5,10-methenyl-THF [mitochondria] + NADPH [mitochondria]. (reversible) (No1), encoded by MTHFD2.
- 5,10-methenyl-THF [mitochondria] + H2O [mitochondria] + 3.0899e-07 prot_P09622 [extracellular] + 3.0899e-07 prot_P23378 [extracellular] + 3.0899e-07 prot_P23434 [extracellular] + 3.0899e-07 prot_P48728 [extracellular] => 5-formyl-THF [mitochondria] + H+ [mitochondria]. (No1), encoded by DLD and GCSH and AMT and GLDC.
- 5-formyl-THF [mitochondria] + ATP [mitochondria] + 0.00027778 prot_P49914 [extracellular] => 5,10-methenyl-THF [mitochondria] + ADP [mitochondria] + Pi [mitochondria]. (No1), encoded by MTHFS.
- 5,10-methenyl-THF + H2O => pmet_HMR_4505_REV in the mitochondria. (reversible) (arm), encoded by MTHFD2 or MTHFD1L or MTHFD2L.
- 2.073e-06 prot_P13995 [extracellular] + pmet_HMR_4505_REV [mitochondria] => 10-formyl-THF [mitochondria] + H+ [mitochondria]. (reversible) (No1), encoded by MTHFD2.
- 10-formyl-THF [mitochondria] + 4 ATP [mitochondria] + 4 glutamate [mitochondria] + 0.00023742 prot_Q05932 [extracellular] => 10-formyl-THF-glu(5) [mitochondria] + 4 ADP [mitochondria] + 4 H+ [mitochondria] + 4 Pi [mitochondria]. (No1), encoded by FPGS.
- 10-formyl-THF-glu(5) [mitochondria] + ATP [mitochondria] + glutamate [mitochondria] + 0.00023742 prot_Q05932 [extracellular] => 10-formyl-THF-glu(6) [mitochondria] + ADP [mitochondria] + H+ [mitochondria] + Pi [mitochondria]. (No1), encoded by FPGS.
- 10-formyl-THF-glu(6) [mitochondria] + ATP [mitochondria] + glutamate [mitochondria] + 0.00023742 prot_Q05932 [extracellular] => 10-formyl-THF-glu(7) [mitochondria] + ADP [mitochondria] + H+ [mitochondria] + Pi [mitochondria]. (No1), encoded by FPGS.
- 1.7361e-05 prot_Q6UB35 [extracellular] + pmet_HMR_4505_REV [mitochondria] => 10-formyl-THF [mitochondria] + H+ [mitochondria]. (reversible) (No2), encoded by MTHFD1L.
- 2.073e-06 prot_Q9H903 [extracellular] + pmet_HMR_4505_REV [mitochondria] => 10-formyl-THF [mitochondria] + H+ [mitochondria]. (reversible) (No3), encoded by MTHFD2L.
- 2.7778e-05 prot_P11586 [extracellular] + pmet_HMR_4444_REV [mitochondria] => 5,10-methenyl-THF [mitochondria] + NADPH [mitochondria]. (reversible) (No2), encoded by MTHFD1.
- 1.7361e-05 prot_Q6UB35 [extracellular] + pmet_HMR_4444_REV [mitochondria] => 5,10-methenyl-THF [mitochondria] + NADPH [mitochondria]. (reversible) (No3), encoded by MTHFD1L.
- 2.073e-06 prot_P11586 [extracellular] + pmet_HMR_4444 [mitochondria] => 5,10-methylene-THF [mitochondria] + NADP+ [mitochondria]. (No2), encoded by MTHFD1.
- 1.7361e-05 prot_Q6UB35 [extracellular] + pmet_HMR_4444 [mitochondria] => 5,10-methylene-THF [mitochondria] + NADP+ [mitochondria]. (No3), encoded by MTHFD1L.
- 2.073e-06 prot_Q8WWY3 [extracellular] + pmet_HMR_4440_REV [mitochondria] => 5,10-methenyl-THF [mitochondria] + NADH [mitochondria]. (reversible) (No2), encoded by PRPF31.
- 2.073e-06 prot_Q9H903 [extracellular] + pmet_HMR_4440_REV [mitochondria] => 5,10-methenyl-THF [mitochondria] + NADH [mitochondria]. (reversible) (No3), encoded by MTHFD2L.
- pmet_HMR_4440 [mitochondria] + 2.073e-06 prot_Q8WWY3 [extracellular] => 5,10-methylene-THF [mitochondria] + NAD+ [mitochondria]. (No2), encoded by PRPF31.
- 2.073e-06 prot_Q9H903 [extracellular] + pmet_HMR_4440 [mitochondria] => 5,10-methylene-THF [mitochondria] + NAD+ [mitochondria]. (No3), encoded by MTHFD2L.
- 1.7361e-05 prot_Q6UB35 [extracellular] + pmet_HMR_4505 [mitochondria] => 5,10-methenyl-THF [mitochondria] + H2O [mitochondria]. (No2), encoded by MTHFD1L.
- 2.073e-06 prot_Q9H903 [extracellular] + pmet_HMR_4505 [mitochondria] => 5,10-methenyl-THF [mitochondria] + H2O [mitochondria]. (No3), encoded by MTHFD2L.
- pmet_HMR_4340 [mitochondria] + 4.5687e-05 prot_Q6UB35 [extracellular] => 10-formyl-THF [mitochondria] + ADP [mitochondria] + Pi [mitochondria]. (No2), encoded by MTHFD1L.
- pmet_HMR_4340 [mitochondria] + 2.073e-06 prot_Q9H903 [extracellular] => 10-formyl-THF [mitochondria] + ADP [mitochondria] + Pi [mitochondria]. (No3), encoded by MTHFD2L.
- 4 ATP [mitochondria] + 4 glutamate [mitochondria] + THF [mitochondria] + 0.00023742 prot_Q05932 [extracellular] => 4 ADP [mitochondria] + 4 H+ [mitochondria] + pentaglutamyl-folate(THF) [mitochondria] + 4 Pi [mitochondria]. (No1), encoded by FPGS.
- ATP [mitochondria] + glutamate [mitochondria] + pentaglutamyl-folate(THF) [mitochondria] + 0.00023742 prot_Q05932 [extracellular] => ADP [mitochondria] + H+ [mitochondria] + hexaglutamyl-folate(THF) [mitochondria] + Pi [mitochondria]. (No1), encoded by FPGS.
- ATP [mitochondria] + glutamate [mitochondria] + hexaglutamyl-folate(THF) [mitochondria] + 0.00023742 prot_Q05932 [extracellular] => ADP [mitochondria] + H+ [mitochondria] + heptaglutamyl-folate(THF) [mitochondria] + Pi [mitochondria]. (No1), encoded by FPGS.
- NADP+ + THF => pmet_HMR_4335_REV in the mitochondria. (reversible) (arm), encoded by DHFR2 or DHFR.
- 5.4466e-06 prot_Q86XF0 [extracellular] + pmet_HMR_4335_REV [mitochondria] => dihydrofolate [mitochondria] + H+ [mitochondria] + NADPH [mitochondria]. (reversible) (No1), encoded by DHFR2.
- 4 ATP [mitochondria] + dihydrofolate [mitochondria] + 4 glutamate [mitochondria] + 0.00023742 prot_Q05932 [extracellular] => 4 ADP [mitochondria] + 4 H+ [mitochondria] + pentaglutamyl-folate(DHF) [mitochondria] + 4 Pi [mitochondria]. (No1), encoded by FPGS.
- ATP [mitochondria] + glutamate [mitochondria] + pentaglutamyl-folate(DHF) [mitochondria] + 0.00023742 prot_Q05932 [extracellular] => ADP [mitochondria] + H+ [mitochondria] + hexaglutamyl-folate(DHF) [mitochondria] + Pi [mitochondria]. (No1), encoded by FPGS.
- ATP [mitochondria] + glutamate [mitochondria] + hexaglutamyl-folate(DHF) [mitochondria] + 0.00023742 prot_Q05932 [extracellular] => ADP [mitochondria] + H+ [mitochondria] + heptaglutamyl-folate(DHF) [mitochondria] + Pi [mitochondria]. (No1), encoded by FPGS.
- 5.4466e-06 prot_P00374 [extracellular] + pmet_HMR_4335_REV [mitochondria] => dihydrofolate [mitochondria] + H+ [mitochondria] + NADPH [mitochondria]. (reversible) (No2), encoded by DHFR.
- 5.4466e-06 prot_P00374 [extracellular] + pmet_HMR_4335 [mitochondria] => NADP+ [mitochondria] + THF [mitochondria]. (No2), encoded by DHFR.
- 5.4466e-06 prot_P00374 [extracellular] + pmet_HMR_4656 [mitochondria] => dihydrofolate [mitochondria] + NADP+ [mitochondria]. (No2), encoded by DHFR.
- GTP [cytosol] + H2O [cytosol] + 0.39683 prot_Q9NZB8 [extracellular] => cPMP [cytosol] + PPi [cytosol]. (No1), encoded by MOCS1.
- cPMP [cytosol] + 2 PAPS [cytosol] + 1.213e-06 prot_O96007 [extracellular] => molybdopterin [cytosol] + 2 PAP [cytosol]. (No1), encoded by MOCS2.
- ATP [cytosol] + H+ [cytosol] + molybdopterin [cytosol] + 0.23148 prot_Q9NQX3 [extracellular] => adenylated molybdopterin [cytosol] + PPi [cytosol]. (No1), encoded by GPHN.
- 10-formyl-THF-glu(7) + H2O + 5.763e-06 prot_Q92820 => 10-formyl-THF-glu(6) + glutamate in the extracellular. (No1), encoded by GGH.
- 10-formyl-THF-glu(6) + H2O + 5.763e-06 prot_Q92820 => 10-formyl-THF-glu(5) + glutamate in the extracellular. (No1), encoded by GGH.
- 10-formyl-THF-glu(5) + 4 H2O + 5.763e-06 prot_Q92820 => 10-formyl-THF + 4 glutamate in the extracellular. (No1), encoded by GGH.
- 10-formyl-THF-glu(7) [lysosome] + H2O [lysosome] + 5.763e-06 prot_Q92820 [extracellular] => 10-formyl-THF-glu(6) [lysosome] + glutamate [lysosome]. (No1), encoded by GGH.
- 10-formyl-THF-glu(6) [lysosome] + H2O [lysosome] + 5.763e-06 prot_Q92820 [extracellular] => 10-formyl-THF-glu(5) [lysosome] + glutamate [lysosome]. (No1), encoded by GGH.
- 10-formyl-THF-glu(5) [lysosome] + 4 H2O [lysosome] + 5.763e-06 prot_Q92820 [extracellular] => 10-formyl-THF [lysosome] + 4 glutamate [lysosome]. (No1), encoded by GGH.
- H2O + heptaglutamyl-folate(DHF) + 5.763e-06 prot_Q92820 => glutamate + hexaglutamyl-folate(DHF) in the extracellular. (No1), encoded by GGH.
- H2O + hexaglutamyl-folate(DHF) + 5.763e-06 prot_Q92820 => glutamate + pentaglutamyl-folate(DHF) in the extracellular. (No1), encoded by GGH.
- 4 H2O + pentaglutamyl-folate(DHF) + 5.763e-06 prot_Q92820 => dihydrofolate + 4 glutamate in the extracellular. (No1), encoded by GGH.
- H2O [lysosome] + heptaglutamyl-folate(DHF) [lysosome] + 5.763e-06 prot_Q92820 [extracellular] => glutamate [lysosome] + hexaglutamyl-folate(DHF) [lysosome]. (No1), encoded by GGH.
- H2O [lysosome] + hexaglutamyl-folate(DHF) [lysosome] + 5.763e-06 prot_Q92820 [extracellular] => glutamate [lysosome] + pentaglutamyl-folate(DHF) [lysosome]. (No1), encoded by GGH.
- 4 H2O [lysosome] + pentaglutamyl-folate(DHF) [lysosome] + 5.763e-06 prot_Q92820 [extracellular] => dihydrofolate [lysosome] + 4 glutamate [lysosome]. (No1), encoded by GGH.
- H2O + heptaglutamyl-folate(THF) + 5.763e-06 prot_Q92820 => glutamate + hexaglutamyl-folate(THF) in the extracellular. (No1), encoded by GGH.
- H2O + hexaglutamyl-folate(THF) + 5.763e-06 prot_Q92820 => glutamate + pentaglutamyl-folate(THF) in the extracellular. (No1), encoded by GGH.
- 4 H2O + pentaglutamyl-folate(THF) + 5.763e-06 prot_Q92820 => 4 glutamate + THF in the extracellular. (No1), encoded by GGH.
- H2O [lysosome] + heptaglutamyl-folate(THF) [lysosome] + 5.763e-06 prot_Q92820 [extracellular] => glutamate [lysosome] + hexaglutamyl-folate(THF) [lysosome]. (No1), encoded by GGH.
- H2O [lysosome] + hexaglutamyl-folate(THF) [lysosome] + 5.763e-06 prot_Q92820 [extracellular] => glutamate [lysosome] + pentaglutamyl-folate(THF) [lysosome]. (No1), encoded by GGH.
- 4 H2O [lysosome] + pentaglutamyl-folate(THF) [lysosome] + 5.763e-06 prot_Q92820 [extracellular] => 4 glutamate [lysosome] + THF [lysosome]. (No1), encoded by GGH.
- 5-formyl-THF [cytosol] + ATP [cytosol] + 0.00027778 prot_P49914 [extracellular] => 5,10-methenyl-THF [cytosol] + ADP [cytosol] + Pi [cytosol]. (No1), encoded by MTHFS.
- 5,10-methenyl-THF [cytosol] + NADPH [cytosol] + 2.073e-06 prot_P11586 [extracellular] => 5,10-methylene-THF [cytosol] + NADP+ [cytosol]. (No1), encoded by MTHFD1.
- 5,10-methylene-THF [cytosol] + 2 H+ [cytosol] + NADPH [cytosol] + 1.7361e-06 prot_P42898 [extracellular] => 5-methyl-THF [cytosol] + NADP+ [cytosol]. (No1), encoded by MTHFR.
- 5,10-methylene-THF [cytosol] + 2 H+ [cytosol] + NADH [cytosol] + 1.7361e-06 prot_P42898 [extracellular] => 5-methyl-THF [cytosol] + NAD+ [cytosol]. (No1), encoded by MTHFR.
- 5,10-methylene-THF [cytosol] + NADP+ [cytosol] + 2.7778e-05 prot_P11586 [extracellular] => 5,10-methenyl-THF [cytosol] + NADPH [cytosol]. (reversible) (No1), encoded by MTHFD1.
- 5,10-methenyl-THF [cytosol] + NADH [cytosol] + 2.073e-06 prot_P11586 [extracellular] => 5,10-methylene-THF [cytosol] + NAD+ [cytosol]. (No1), encoded by MTHFD1.
- 5,10-methylene-THF [cytosol] + NAD+ [cytosol] + 2.0425e-06 prot_P11586 [extracellular] => 5,10-methenyl-THF [cytosol] + NADH [cytosol]. (reversible) (No1), encoded by MTHFD1.
- 5,10-methenyl-THF [cytosol] + H2O [cytosol] + 2.073e-06 prot_P11586 [extracellular] => 10-formyl-THF [cytosol] + H+ [cytosol]. (reversible) (No1), encoded by MTHFD1.
- 10-formyl-THF [cytosol] + H2O [cytosol] + NADP+ [cytosol] + 0.00027778 prot_Q3SY69 [extracellular] => CO2 [cytosol] + H+ [cytosol] + NADPH [cytosol] + THF [cytosol]. (No1), encoded by ALDH1L2.
- ATP [cytosol] + formate [cytosol] + THF [cytosol] + 4.5687e-05 prot_P11586 [extracellular] => 10-formyl-THF [cytosol] + ADP [cytosol] + Pi [cytosol]. (No1), encoded by MTHFD1.
- 10-formyl-THF [cytosol] + H+ [cytosol] + 2.073e-06 prot_P11586 [extracellular] => 5,10-methenyl-THF [cytosol] + H2O [cytosol]. (No1), encoded by MTHFD1.
- 10-formyl-THF [cytosol] + 4 ATP [cytosol] + 4 glutamate [cytosol] + 0.00023742 prot_Q05932 [extracellular] => 10-formyl-THF-glu(5) [cytosol] + 4 ADP [cytosol] + 4 H+ [cytosol] + 4 Pi [cytosol]. (No1), encoded by FPGS.
- 10-formyl-THF-glu(5) [cytosol] + ATP [cytosol] + glutamate [cytosol] + 0.00023742 prot_Q05932 [extracellular] => 10-formyl-THF-glu(6) [cytosol] + ADP [cytosol] + H+ [cytosol] + Pi [cytosol]. (No1), encoded by FPGS.
- 10-formyl-THF-glu(6) [cytosol] + ATP [cytosol] + glutamate [cytosol] + 0.00023742 prot_Q05932 [extracellular] => 10-formyl-THF-glu(7) [cytosol] + ADP [cytosol] + H+ [cytosol] + Pi [cytosol]. (No1), encoded by FPGS.
- 4 ATP [cytosol] + 4 glutamate [cytosol] + THF [cytosol] + 0.00023742 prot_Q05932 [extracellular] => 4 ADP [cytosol] + 4 H+ [cytosol] + pentaglutamyl-folate(THF) [cytosol] + 4 Pi [cytosol]. (No1), encoded by FPGS.
- ATP [cytosol] + glutamate [cytosol] + pentaglutamyl-folate(THF) [cytosol] + 0.00023742 prot_Q05932 [extracellular] => ADP [cytosol] + H+ [cytosol] + hexaglutamyl-folate(THF) [cytosol] + Pi [cytosol]. (No1), encoded by FPGS.
- ATP [cytosol] + glutamate [cytosol] + hexaglutamyl-folate(THF) [cytosol] + 0.00023742 prot_Q05932 [extracellular] => ADP [cytosol] + H+ [cytosol] + heptaglutamyl-folate(THF) [cytosol] + Pi [cytosol]. (No1), encoded by FPGS.
- NAD+ + THF => pmet_HMR_4332_REV in the cytosol. (reversible) (arm), encoded by DHFR2 or DHFR.
- 5.4466e-06 prot_Q86XF0 [extracellular] + pmet_HMR_4332_REV [cytosol] => dihydrofolate [cytosol] + H+ [cytosol] + NADH [cytosol]. (reversible) (No1), encoded by DHFR2.
- dihydrofolate + H+ + NADH => pmet_HMR_4332 in the cytosol. (arm), encoded by DHFR2 or DHFR.
- pmet_HMR_4332 [cytosol] + 5.4466e-06 prot_Q86XF0 [extracellular] => NAD+ [cytosol] + THF [cytosol]. (No1), encoded by DHFR2.
- NADP+ + THF => pmet_HMR_4333_REV in the cytosol. (reversible) (arm), encoded by DHFR2 or DHFR.
- 5.4466e-06 prot_Q86XF0 [extracellular] + pmet_HMR_4333_REV [cytosol] => dihydrofolate [cytosol] + H+ [cytosol] + NADPH [cytosol]. (reversible) (No1), encoded by DHFR2.
- dihydrofolate + H+ + NADPH => pmet_HMR_4333 in the cytosol. (arm), encoded by DHFR2 or DHFR.
- 5.4466e-06 prot_Q86XF0 [extracellular] + pmet_HMR_4333 [cytosol] => NADP+ [cytosol] + THF [cytosol]. (No1), encoded by DHFR2.
- 5.4466e-06 prot_P00374 [extracellular] + pmet_HMR_4333 [cytosol] => NADP+ [cytosol] + THF [cytosol]. (No2), encoded by DHFR.
- 4 ATP [cytosol] + dihydrofolate [cytosol] + 4 glutamate [cytosol] + 0.00023742 prot_Q05932 [extracellular] => 4 ADP [cytosol] + 4 H+ [cytosol] + pentaglutamyl-folate(DHF) [cytosol] + 4 Pi [cytosol]. (No1), encoded by FPGS.
- ATP [cytosol] + glutamate [cytosol] + pentaglutamyl-folate(DHF) [cytosol] + 0.00023742 prot_Q05932 [extracellular] => ADP [cytosol] + H+ [cytosol] + hexaglutamyl-folate(DHF) [cytosol] + Pi [cytosol]. (No1), encoded by FPGS.
- ATP [cytosol] + glutamate [cytosol] + hexaglutamyl-folate(DHF) [cytosol] + 0.00023742 prot_Q05932 [extracellular] => ADP [cytosol] + H+ [cytosol] + heptaglutamyl-folate(DHF) [cytosol] + Pi [cytosol]. (No1), encoded by FPGS.
- dihydrofolate + NAD+ => pmet_HMR_4654_REV in the cytosol. (reversible) (arm), encoded by DHFR2 or DHFR.
- 5.4466e-06 prot_Q86XF0 [extracellular] + pmet_HMR_4654_REV [cytosol] => folate [cytosol] + NADH [cytosol]. (reversible) (No1), encoded by DHFR2.
- folate + NADH => pmet_HMR_4654 in the cytosol. (arm), encoded by DHFR2 or DHFR.
- 0.0002572 prot_Q86XF0 [extracellular] + pmet_HMR_4654 [cytosol] => dihydrofolate [cytosol] + NAD+ [cytosol]. (No1), encoded by DHFR2.
- dihydrofolate + NADP+ => pmet_HMR_4655_REV in the cytosol. (reversible) (arm), encoded by DHFR2 or DHFR.
- 5.4466e-06 prot_Q86XF0 [extracellular] + pmet_HMR_4655_REV [cytosol] => folate [cytosol] + NADPH [cytosol]. (reversible) (No1), encoded by DHFR2.
- folate + NADPH => pmet_HMR_4655 in the cytosol. (arm), encoded by DHFR2 or DHFR.
- 5.4466e-06 prot_Q86XF0 [extracellular] + pmet_HMR_4655 [cytosol] => dihydrofolate [cytosol] + NADP+ [cytosol]. (No1), encoded by DHFR2.
- 5.4466e-06 prot_P00374 [extracellular] + pmet_HMR_4655 [cytosol] => dihydrofolate [cytosol] + NADP+ [cytosol]. (No2), encoded by DHFR.
- 5.4466e-06 prot_P00374 [extracellular] + pmet_HMR_4655_REV [cytosol] => folate [cytosol] + NADPH [cytosol]. (reversible) (No2), encoded by DHFR.
- 0.0002572 prot_P00374 [extracellular] + pmet_HMR_4654 [cytosol] => dihydrofolate [cytosol] + NAD+ [cytosol]. (No2), encoded by DHFR.
- 5.4466e-06 prot_P00374 [extracellular] + pmet_HMR_4654_REV [cytosol] => folate [cytosol] + NADH [cytosol]. (reversible) (No2), encoded by DHFR.
- 5.4466e-06 prot_P00374 [extracellular] + pmet_HMR_4333_REV [cytosol] => dihydrofolate [cytosol] + H+ [cytosol] + NADPH [cytosol]. (reversible) (No2), encoded by DHFR.
- pmet_HMR_4332 [cytosol] + 5.4466e-06 prot_P00374 [extracellular] => NAD+ [cytosol] + THF [cytosol]. (No2), encoded by DHFR.
- 5.4466e-06 prot_P00374 [extracellular] + pmet_HMR_4332_REV [cytosol] => dihydrofolate [cytosol] + H+ [cytosol] + NADH [cytosol]. (reversible) (No2), encoded by DHFR.
- formate [cytosol] + NAD+ [cytosol] + 0.00027778 prot_Q3SY69 [extracellular] => CO2 [cytosol] + NADH [cytosol]. (No1), encoded by ALDH1L2.
- dihydrobiopterin [cytosol] + H+ [cytosol] + NADH [cytosol] + 9.9206e-07 prot_P09417 [extracellular] => NAD+ [cytosol] + tetrahydrobiopterin [cytosol]. (No1), encoded by QDPR.
- NAD+ [cytosol] + tetrahydrobiopterin [cytosol] + 1.3889e-06 prot_P09417 [extracellular] => dihydrobiopterin [cytosol] + H+ [cytosol] + NADH [cytosol]. (reversible) (No1), encoded by QDPR.

Genes: QDPR, DHFR2, DHFR, ALDH1L2, MTHFD1, MTHFD2, MTHFD1L, MTHFD2L, PRPF31, MTHFR, DLD, GCSH, AMT, GLDC, MTHFS, MOCS1, MOCS2, GPHN, FPGS, GGH